Biosynthesis of siderophore group nonribosomal peptides - Brucella abortus BDW
KEGG pathway babb01053
Organism: Brucella abortus BDW (Prokaryotes > Bacteria > Alphaproteobacteria > Brucella)
Derived from the reference map by orthology, which does not show that the pathway is active here.
Class: Metabolism > Metabolism of terpenoids and polyketides

Reactions
* Chorismate <=> Isochorismate (R01717, EC 5.4.4.2). Catalysed by isochorismate synthase: entC (DK48_2672).
* Isochorismate => (2S,3S)-2,3-Dihydro-2,3-dihydroxybenzoate. Isochorismate + H2O <=> (2S,3S)-2,3-Dihydro-2,3-dihydroxybenzoate + Pyruvate (R03037, EC 3.3.2.1). Catalysed by bifunctional isochorismate lyase / aryl carrier protein: entB (DK48_2674).
* (2S,3S)-2,3-Dihydro-2,3-dihydroxybenzoate => 2,3-Dihydroxybenzoate. (2S,3S)-2,3-Dihydro-2,3-dihydroxybenzoate + NAD+ <=> 2,3-Dihydroxybenzoate + NADH + H+ (R01505, EC 1.3.1.28). Catalysed by 2,3-dihydro-2,3-dihydroxybenzoate dehydrogenase: DK48_2675.
* 2,3-Dihydroxybenzoate => Enterochelin. 6 ATP + 3 2,3-Dihydroxybenzoate + 3 L-Serine <=> Enterochelin + 6 AMP + 6 Diphosphate (R07644, EC 6.3.2.14). Catalysed by bifunctional isochorismate lyase / aryl carrier protein: entB; enterobactin synthetase component D / holo-[acyl-carrier protein] synthase: DK48_2676; 2,3-dihydroxybenzoate---[aryl-carrier protein] ligase: DK48_2673; L-serine---[L-seryl-carrier protein] ligase: DK48_2671.
